One subsystem of blankName (QuantitativeBiology/ai-hackathon-humangem), a genome-scale metabolic model of Homo sapiens: 34 reactions and 10 genes.

1. calciol,NADPH-hemoprotein reductase:oxygen oxidoreductase (25-hydroxylating), EC 1.14.13.-
   H+ + NADPH + O2 + vitamin D3 => calcidiol + H2O + NADP+  (mitochondria)
   Genes: CYP2E1 or CYP27A1
   Evidence: PMID 7937829

2. MAR02130, EC 1.14.13.-
   23s,25-dihydroxyvitamin D3 + H2O + NADP+ <=> calcidiol + H+ + NADPH + O2  (mitochondria)
   Genes: COQ6 or CYP2E1 or CYP4V2
   Evidence: PMID 11012668

3. MAR02138, EC 1.14.13.126
   calcidiol + H+ + NADPH + O2 => (24R)-24,25-dihydroxycalciol + H2O + NADP+  (mitochondria)
   Genes: CYP24A1
   Evidence: PMID 12466393, 12485911

4. MAR02140, EC 1.14.13.126
   (24R)-24,25-dihydroxycalciol + H+ + NADH + O2 => calcitetrol + H2O + NAD+  (mitochondria)
   Genes: CYP24A1

5. MAR02143, EC 1.14.13.-
   calcitetrol + H+ + NADPH + O2 => 24-oxo-1alpha,25-dihydroxyvitamin D3 + 2 H2O + NADP+  (mitochondria)
   Genes: COQ6 or CYP2E1 or CYP4V2

6. MAR02145, EC 1.14.13.-
   24-oxo-1alpha,25-dihydroxyvitamin D3 + H+ + NADPH + O2 => 24-oxo-1alpha,23,25-trihydroxyvitamin D3 + H2O + NADP+  (mitochondria)
   Genes: COQ6 or CYP2E1 or CYP4V2
   Evidence: PMID 11012668

7. MAR08006
   (24R)-24,25-dihydroxycalciol + H+ + NADPH + O2 => calcitetrol + H2O + NADP+  (mitochondria)

8. MAR02767, EC 3.4.24.16
   (24R)-24,25-dihydroxycalciol + H+ + NADH + O2 => 23S,25,26-trihydroxyvitamin D3 + H2O + NAD+  (mitochondria)
   Genes: CYP24A1
   Evidence: PMID 11012668

9. MAR02134, EC 1.14.13.-
   23S,25,26-trihydroxyvitamin D3 + O2 => 25-hydroxyvitamin D3-26,23-lactol + H2O2  (mitochondria)
   Genes: COQ6 or CYP2E1 or CYP4V2
   Evidence: PMID 11012668

10. MAR02136, EC 1.14.13.-
   25-hydroxyvitamin D3-26,23-lactol + O2 => 25-hydroxyvitamin D3-26,23-lactone + H2O2  (mitochondria)
   Genes: COQ6 or CYP2E1 or CYP4V2
   Evidence: PMID 11012668

11. calcidiol,adrenodoxin:oxygen oxidoreductase (1-hydroxylating)
   calcidiol + H+ + NADPH + O2 => calcitriol + H2O + NADP+  (mitochondria)
   Genes: LRP2 and CUBN and CYP27B1 and GC

12. MAR02132, EC 1.14.13.-
   23s,25-dihydroxyvitamin D3 + H+ + NADH + O2 => 23S,25,26-trihydroxyvitamin D3 + H2O + NAD+  (mitochondria)
   Genes: COQ6 or CYP2E1 or CYP4V2
   Evidence: PMID 11012668

13. MAR07996, EC 1.14.13.15
   H+ + NADPH + O2 + vitamin D2 => 25-hydroxyvitamin D2 + H2O + NADP+  (mitochondria)
   Genes: CYP27A1

14. MAR07999, EC 1.14.13.126
   25-hydroxyvitamin D2 + H+ + NADPH + O2 => 24R,25-dihyoxyvitamin D2 + H2O + NADP+  (mitochondria)
   Genes: CYP24A1

15. MAR08003
   24R,25-dihyoxyvitamin D2 + H+ + NADPH + O2 => 1-alpha,24R,25-trihydroxyvitamin D2 + H2O + NADP+  (mitochondria)

16. MAR08004
   25-hydroxyvitamin D2 + H+ + NADPH + O2 => 1-alpha,25-dihydroxyvitamin D2 + H2O + NADP+  (mitochondria)
   Genes: LRP2 and CUBN and CYP27B1 and GC

17. MAR08005
   1-alpha,25-dihydroxyvitamin D2 + H+ + NADPH + O2 => 1-alpha,24R,25-trihydroxyvitamin D2 + H2O + NADP+  (mitochondria)

18. MAR08012
   lumisterol 3 <=> previtamin D3  (cytosol)

19. MAR08011
   previtamin D3 <=> provitamin D3  (cytosol)

20. MAR02114
   provitamin D3 => vitamin D3  (cytosol)

21. calciol,NADPH-hemoprotein reductase:oxygen oxidoreductase (25-hydroxylating), EC 1.14.13.159
   H+ + NADPH + O2 + vitamin D3 => calcidiol + H2O + NADP+  (cytosol)
   Genes: CYP2R1
   Evidence: PMID 15465040, 7937829

22. calcidiol,adrenodoxin:oxygen oxidoreductase (1-hydroxylating), EC 1.14.13.13
   calcidiol + H+ + NADPH + O2 => calcitriol + H2O + NADP+  (cytosol)
   Genes: LRP2 and CUBN and CYP27B1 and GC
   Evidence: PMID 11856765, 12855575

23. MAR02129, EC 1.14.13.-
   calcidiol + H+ + NADPH + O2 => 23s,25-dihydroxyvitamin D3 + H2O + NADP+  (cytosol)
   Genes: COQ6 or CYP2E1 or CYP4V2
   Evidence: PMID 11012668

24. MAR02131, EC 1.14.13.-
   23s,25-dihydroxyvitamin D3 + H+ + NADH + O2 => 23S,25,26-trihydroxyvitamin D3 + H2O + NAD+  (cytosol)
   Genes: COQ6 or CYP2E1 or CYP4V2
   Evidence: PMID 11012668

25. MAR02133, EC 1.14.13.-
   23S,25,26-trihydroxyvitamin D3 + O2 => 25-hydroxyvitamin D3-26,23-lactol + H2O2  (cytosol)
   Genes: COQ6 or CYP2E1 or CYP4V2
   Evidence: PMID 11012668

26. MAR02135, EC 1.14.13.-
   25-hydroxyvitamin D3-26,23-lactol + O2 => 25-hydroxyvitamin D3-26,23-lactone + H2O2  (cytosol)
   Genes: COQ6 or CYP2E1 or CYP4V2
   Evidence: PMID 11012668

27. MAR02137, EC 1.14.13.126
   calcidiol + H+ + NADPH + O2 => (24R)-24,25-dihydroxycalciol + H2O + NADP+  (cytosol)
   Genes: CYP24A1
   Evidence: PMID 12466393, 12485911

28. MAR02139, EC 1.14.13.126
   (24R)-24,25-dihydroxycalciol + H+ + NADH + O2 => calcitetrol + H2O + NAD+  (cytosol)
   Genes: CYP24A1

29. MAR02142, EC 1.14.13.-
   calcitetrol + H+ + NADPH + O2 => 24-oxo-1alpha,25-dihydroxyvitamin D3 + 2 H2O + NADP+  (cytosol)
   Genes: COQ6 or CYP2E1 or CYP4V2

30. MAR02144, EC 1.14.13.-
   24-oxo-1alpha,25-dihydroxyvitamin D3 + H+ + NADPH + O2 => 24-oxo-1alpha,23,25-trihydroxyvitamin D3 + H2O + NADP+  (cytosol)
   Genes: COQ6 or CYP2E1 or CYP4V2
   Evidence: PMID 11012668

31. MAR08014
   previtamin D3 <=> vitamin D3  (cytosol)

32. MAR08013
   previtamin D3 <=> tachysterol 3  (cytosol)

33. MAR03435, EC 2.3.1.16
   NADPH + O2 + 24,25,26,27-Tetranor-23-Oxo-Hydroxyvitamin D3 => calcitroic acid + H2O + NADP+  (cytosol)
   Evidence: PMID 11012668

34. MAR03436
   NADPH + O2 + 24,25,26,27-Tetranor-23-Oxo-Hydroxyvitamin D3 => calcitroic acid + H2O + NADP+  (mitochondria)
   Genes: CYP24A1
   Evidence: PMID 11012668

Genes: CYP2R1, CYP2E1, CYP27A1, LRP2, CUBN, CYP27B1, GC, COQ6, CYP4V2, CYP24A1

Subsystem: Vitamin D metabolism